Salmonella_4 (cgj-tang/MAMBO_MCMC_run), a genome-scale metabolic model of an organism or community that the file does not name: subsystems with one or two reactions
The model file names no subsystems; reactions are grouped by the subsystem or pathway that their identifiers have in BiGG, VMH, KEGG or MetaCyc, so a group may be only a fragment of its pathway.

1. ATP:acetate phosphotransferase, EC 2.7.2.1, 2.7.2.15
   ATP + Acetate + H+ ⇌ ADP + Acetylphosphate  (cytosol_0)
   Genes: (kb|g.1630.peg.2956) or (kb|g.1630.peg.1903)
2. Acetyl-CoA:orthophosphate acetyltransferase, EC 2.3.1.8
   Phosphate + Acetyl-CoA + H+ ⇌ CoA + Acetylphosphate  (cytosol_0)
   Genes: kb|g.1630.peg.1158
Subsystem: Taurine and hypotaurine metabolism

1. Carnityl-CoA dehydratse, EC 4.2.1.-, 4.2.1.149
   Carnitinyl-CoA ⇌ H2O + crotonobetainyl-CoA  (cytosol_0)
   Genes: kb|g.1630.peg.1951
2. Carnitine/butyrobetaine antiporter
   Carnitine [extracellular_0] + gamma-butyrobetaine [cytosol_0] ⇌ Carnitine [cytosol_0] + gamma-butyrobetaine [extracellular_0]
   Genes: kb|g.1630.peg.1918
Subsystem: L-carnitine degradation I

1. rxn04713, EC 2.8.3.-
   Succinyl-CoA + Naphthyl-2-methyl-succinic acid ⇌ Succinate + Naphthyl-2-methyl-succinyl-CoA  (cytosol_0)
   Genes: (kb|g.1630.peg.3126) and (kb|g.1630.peg.3126)
Subsystem: Naphthalene degradation

1. ATP:lipoate adenylyltransferase, EC 2.7.7.63
   ATP + H+ + Lipoate ⇌ PPi + Lipoyl-AMP  (cytosol_0)
   Genes: (kb|g.1630.peg.1173) or (kb|g.1630.peg.1129)
Subsystem: Lipoic acid metabolism

1. Spermidine acetyltransferase, EC 2.3.1.57
   Acetyl-CoA + Spermidine → CoA + H+ + N1-Acetylspermidine  (cytosol_0)
   Genes: kb|g.1630.peg.4454
Subsystem: spermine and spermidine degradation I

1. D-Glucose-6-phosphate:NADP+ 1-oxoreductase, EC 1.1.1.363, 1.1.1.49
   NADP + D-glucose-6-phosphate ⇌ NADPH + H+ + 6-phospho-D-glucono-1-5-lactone  (cytosol_0)
   Genes: kb|g.1630.peg.2271
Subsystem: pentose phosphate pathway (oxidative branch) I

1. S-(5-deoxy-D-ribos-5-yl)-L-homocysteine homocysteine-lyase, EC 4.4.1.21
   S-Ribosylhomocysteine → Homocysteine + 4-5-dihydroxy-2-3-pentanedione  (cytosol_0)
   Genes: kb|g.1630.peg.1796
Subsystem: S-adenosyl-L-methionine cycle I

1. Superoxide:superoxide oxidoreductase, EC 1.15.1.1
   2 O2- → O2 + H2O2  (cytosol_0)
   Genes: (kb|g.1630.peg.2410) or (kb|g.1630.peg.4228) or (kb|g.1630.peg.4486)
Subsystem: superoxide radicals degradation

1. UDPglucose:D-glucose-6-phosphate 1-alpha-D-glucosyltransferase, EC 2.4.1.15
   UDP-glucose + D-glucose-6-phosphate ⇌ UDP + Trehalose 6-phosphate  (cytosol_0)
   Genes: kb|g.1630.peg.2388
Subsystem: trehalose biosynthesis I

1. methylmalonate-semialdehyde dehydrogenase (propanol), EC 1.2.1.-, 1.2.1.87
   NAD + CoA + Propanal ⇌ NADH + H+ + Propionyl-CoA  (cytosol_0)
   Genes: kb|g.1630.peg.695
Subsystem: Xylene degradation

1. ATP:selenide, water phosphotransferase, EC 2.7.9.3
   H2O + ATP + Selenide ⇌ Phosphate + AMP + 2 H+ + Selenophosphate  (cytosol_0)
   Genes: kb|g.1630.peg.3943
Subsystem: Selenocompound metabolism

1. Isochorismate pyruvate-hydrolase, EC 3.3.2.1
   H2O + Isochorismate → Pyruvate + 2,3-Dihydroxy-2,3-dihydrobenzoate  (cytosol_0)
   Genes: kb|g.1630.peg.666
2. 2,3-dihydro-2,3-dihydroxybenzoate:NAD+ oxidoreductase, EC 1.3.1.28
   NAD + 2,3-Dihydroxy-2,3-dihydrobenzoate → NADH + H+ + 2,3-Dihydroxybenzoate  (cytosol_0)
   Genes: kb|g.1630.peg.170
Subsystem: Biosynthesis of siderophore group nonribosomal peptides

1. L-Alanine racemase, EC 5.1.1.1
   L-Alanine ⇌ D-Alanine  (cytosol_0)
   Genes: (kb|g.1630.peg.4252) or (kb|g.1630.peg.2199)
2. D-AlanineD-Alanine ligase (ADP-forming), EC 6.3.2.4
   ATP + 2 D-Alanine → ADP + Phosphate + H+ + Ala-Ala  (cytosol_0)
   Genes: (kb|g.1630.peg.1949) or (kb|g.1630.peg.172)
Subsystem: D-Alanine metabolism

1. (S)-3-Hydroxy-3-methylglutaryl-CoA acetoacetate-lyase, EC 4.1.3.4
   HMG-CoA ⇌ Acetyl-CoA + Acetoacetate  (cytosol_0)
   Genes: kb|g.1630.peg.2427
2. 3 Hydroxybutanoate NAD oxidoreductase, EC 1.1.1.30
   NAD + (R)-3-Hydroxybutanoate ⇌ NADH + H+ + Acetoacetate  (cytosol_0)
   Genes: kb|g.1630.peg.1143
Subsystem: Synthesis and degradation of ketone bodies

1. glycerol transport in/out via diffusion reversible
   Glycerol [cytosol_0] ⇌ Glycerol [extracellular_0]
   Genes: kb|g.1630.peg.2962
Subsystem: glycerol degradation I

1. GGTT, EC 2.5.1.81
   Isopentenyldiphosphate + Geranylgeranyl diphosphate → PPi + pendp  (cytosol_0)
   Genes: kb|g.1630.peg.2530
Subsystem: ophiobolin F biosynthesis

1. 2-Methylpropanoyl-CoA:(acceptor) 2,3-oxidoreductase, EC 1.3.8.-
   FADH2 + Methacrylyl-CoA → FAD + Isobutyryl-CoA  (cytosol_0)
   Genes: kb|g.1630.peg.3407
Subsystem: L-valine degradation I

1. (2-Aminoethyl)phosphonate:pyruvate aminotransferase, EC 2.6.1.37
   Pyruvate + Ciliatine ⇌ L-Alanine + Phosphonoacetaldehyde  (cytosol_0)
   Genes: kb|g.1630.peg.604
2. 2-Phosphonoacetaldehyde phosphonohydrolase, EC 3.11.1.1
   H2O + Phosphonoacetaldehyde → Phosphate + Acetaldehyde  (cytosol_0)
   Genes: kb|g.1630.peg.173
Subsystem: Phosphonate and phosphinate metabolism

1. D-Arabinose-5-phosphate ketol-isomerase, EC 5.3.1.13
   D-Arabinose5-phosphate ⇌ D-Ribulose5-phosphate  (cytosol_0)
   Genes: kb|g.1630.peg.2610
Subsystem: superpathway of (Kdo)2-lipid A biosynthesis

1. acyl-CoA dehydrogenase (hexanoyl-CoA), EC 1.3.1.44
   NADH + H+ + (2E)-Hexenoyl-CoA → NAD + Hexanoyl-CoA  (cytosol_0)
   Genes: kb|g.1630.peg.325
Subsystem: pyruvate fermentation to hexanol (engineered)

1. stearoyl-glycerol-3-phosphate O-acyltransferase, EC 2.3.1.15
   Glycerol-3-phosphate + strcoa → CoA + 1-octadecanoyl-sn-glycerol 3-phosphate  (cytosol_0)
   Genes: ((kb|g.1630.peg.2167) and (kb|g.1630.peg.3277)) or (kb|g.1630.peg.2762)
Subsystem: superpathway of phospholipid biosynthesis I (bacteria)

1. D-Fructose 6-phosphate:D-glyceraldehyde-3-phosphate glycolaldehyde, EC 2.2.1.1
   D-fructose-6-phosphate + Glyceraldehyde3-phosphate ⇌ D-Xylulose5-phosphate + D-Erythrose4-phosphate  (cytosol_0)
   Genes: ((kb|g.1630.peg.3621) or (kb|g.1630.peg.764)) or (kb|g.1630.peg.1880) or (kb|g.1630.peg.1975)
2. Sedoheptulose 1,7-bisphosphate D-glyceraldehyde-3-phosphate-lyase, EC 4.1.2.-, 4.1.2.13
   Sedoheptulose 1,7-bisphosphate ⇌ Glycerone-phosphate + D-Erythrose4-phosphate  (cytosol_0)
   Genes: (kb|g.1630.peg.3238) or (kb|g.1630.peg.4437)
Subsystem: Carbon fixation in photosynthetic organisms

1. ATP synthase (four protons for one ATP), EC 3.6.3.14, 7.1.2.2
   ADP [cytosol_0] + Phosphate [cytosol_0] + 4 H+ [extracellular_0] ⇌ H2O [cytosol_0] + ATP [cytosol_0] + 3 H+ [cytosol_0]
   Genes: unknown genes and (kb|g.1630.peg.2136) and (kb|g.1630.peg.2387) and (kb|g.1630.peg.2074) and (kb|g.1630.peg.2630) and (kb|g.1630.peg.2364) and unknown gene and (kb|g.1630.peg.2475)
Subsystem: ATP biosynthesis

1. ATP:Sedoheptulose 7-phosphate 1-phosphotransferase, EC 2.7.1.11
   ATP + Sedoheptulose7-phosphate ⇌ ADP + Sedoheptulose 1,7-bisphosphate  (cytosol_0)
   Genes: kb|g.1630.peg.2061
Subsystem: sedoheptulose bisphosphate bypass

1. D-lactate dehydrogenase, EC 1.1.-.-, 1.1.2.4, 1.1.5.-
   D-Lactate + Ubiquinone-8 → Pyruvate + Ubiquinol-8  (cytosol_0)
   Genes: (kb|g.1630.peg.3677) or (kb|g.1630.peg.4516)
Subsystem: superpathway of methylglyoxal degradation

1. fatty-acid--CoA ligase (octadecanoate), EC 6.2.1.3
   ATP + CoA + H+ + ocdca → PPi + AMP + strcoa  (cytosol_0)
   Genes: (kb|g.1630.peg.3147) or (kb|g.1630.peg.3569)
2. fatty-acid--CoA ligase (tetradecanoate), EC 6.2.1.3
   ATP + CoA + H+ + Myristic acid → PPi + AMP + Myristoyl-CoA  (cytosol_0)
   Genes: (kb|g.1630.peg.3147) or (kb|g.1630.peg.3569)
Subsystem: long-chain fatty acid activation

1. FMNH2:NADP+ oxidoreductase, EC 1.5.1.-, 1.5.1.29, 1.5.1.38
   NADPH + FMN + H+ → NADP + FMNH2  (cytosol_0)
   Genes: kb|g.1630.peg.2728
Subsystem: Butirosin and neomycin biosynthesis

1. NADH dehydrogenase (ubiquinone-8 ), EC 1.6.5.2, 1.6.5.3, 1.6.5.9
   NADH + H+ + Ubiquinone-8 → NAD + Ubiquinol-8  (cytosol_0)
   Genes: kb|g.1630.peg.3189
2. succinate dehydrogenase (irreversible), EC 1.3.5.1, 1.3.99.1
   Succinate + Ubiquinone-8 ⇌ Fumarate + Ubiquinol-8  (cytosol_0)
   Genes: (((kb|g.1630.peg.3948) or (kb|g.1630.peg.2634)) and ((kb|g.1630.peg.2521) or (kb|g.1630.peg.3638))) or ((kb|g.1630.peg.2655) and (kb|g.1630.peg.3301) and unknown gene and (kb|g.1630.peg.3605) and (kb|g.1630.peg.2251) and unknown gene) or ((kb|g.1630.peg.2521) or (kb|g.1630.peg.3638))
Subsystem: aerobic respiration I (cytochrome c)

1. glycerol-3-phosphate dehydrogenase (ubiquinone-8), EC 1.1.5.3, 1.1.99.5
   Glycerol-3-phosphate + Ubiquinone-8 → Glycerone-phosphate + Ubiquinol-8  (cytosol_0)
   Genes: ((kb|g.1630.peg.1873) and (kb|g.1630.peg.1711)) or (kb|g.1630.peg.899)
2. glycerol-3-phosphate dehydrogenase (demethylmenaquinone-8), EC 1.1.5.3, 1.1.99.5
   Glycerol-3-phosphate + 2-Demethylmenaquinone 8 → Glycerone-phosphate + 2-Demethylmenaquinol 8  (cytosol_0)
   Genes: ((kb|g.1630.peg.1873) and (kb|g.1630.peg.1711)) or (kb|g.1630.peg.899)
Subsystem: glycerol-3-phosphate to cytochrome bo oxidase electron transfer

1. (5-Glutamyl)-peptide:amino-acid 5-glutamyltransferase, EC 2.3.2.2
   L-Glutamate + L-3-Cyanoalanine ⇌ H2O + gamma-Glutamyl-beta-cyanoalanine  (cytosol_0)
   Genes: kb|g.1630.peg.828
Subsystem: Cyanoamino acid metabolism

1. pyruvate oxidase, EC 1.2.2.2, 1.2.5.1
   H2O + Pyruvate + Ubiquinone-8 → CO2 + Acetate + Ubiquinol-8  (cytosol_0)
   Genes: kb|g.1630.peg.2267
Subsystem: pyruvate to cytochrome bo oxidase electron transfer

1. glycinamide ribonucleotide transformylase, EC 2.1.2.-
   ATP + Formate + GAR → ADP + Phosphate + H+ + N-Formyl-GAR  (cytosol_0)
   Genes: kb|g.1630.peg.2215
Subsystem: superpathway of purine nucleotides de novo biosynthesis II

1. dihydoorotic acid dehydrogenase (quinone8), EC 1.3.3.1, 1.3.5.2
   S-Dihydroorotate + Ubiquinone-8 → Orotate + Ubiquinol-8  (cytosol_0)
   Genes: (kb|g.1630.peg.3541) or (kb|g.1630.peg.4025)
Subsystem: superpathway of histidine, purine, and pyrimidine biosynthesis

1. heptosyltransferase I (LPS core synthesis), EC 2.4.-.-
   kdo2-lipid a + ADP-L-glycero-D-manno-heptose ⇌ ADP + heptosyl-kdo2-lipidA  (cytosol_0)
   Genes: kb|g.1630.peg.4601
2. heptosyltransferase II (LPS core synthesis), EC 2.-.-.-
   ADP-L-glycero-D-manno-heptose + heptosyl-kdo2-lipidA ⇌ ADP + heptosyl-heptosyl-kdo2-lipidA  (cytosol_0)
   Genes: kb|g.1630.peg.4322
Subsystem: Lipid A-core biosynthesis (E. coli K-12)

1. D-Glucose-1-phosphate phosphohydrolase, EC 3.1.3.10
   H2O + Glucose-1-phosphate → Phosphate + D-Glucose + H+  (cytosol_0)
   Genes: kb|g.1630.peg.3704
Subsystem: glucose and glucose-1-phosphate degradation

1. dTDP-4-amino-4,6-dideoxy-D-glucose:2-oxoglutarate aminotransferase, EC 2.6.1.33
   2-Oxoglutarate + dTDP-4-amino-4,6-dideoxy-D-glucose ⇌ L-Glutamate + dTDP-4-oxo-6-deoxy-D-glucose  (cytosol_0)
   Genes: kb|g.1630.peg.2718
Subsystem: Polyketide sugar unit biosynthesis

1. D-glucose transport in via proton symport
   D-Glucose [extracellular_0] + H+ [extracellular_0] ⇌ D-Glucose [cytosol_0] + H+ [cytosol_0]
   Genes: kb|g.1630.peg.4207
Subsystem: 1,3-propanediol biosynthesis (engineered)

1. UDP-N-acetylglucosamine:undecaprenylphosphate N-acetylglucosamine -1-phosphate transferase, EC 2.7.8.33
   UDP-N-acetylglucosamine + Undecaprenylphosphate ⇌ UMP + Undecaprenyl diphospho N-acetyl-glucosamine  (cytosol_0)
   Genes: kb|g.1630.peg.2103
Subsystem: enterobacterial common antigen biosynthesis

1. Choline sulfate sulfohydrolase, EC 3.1.6.6
   H2O + Choline sulfate → Sulfate + H+ + Choline  (cytosol_0)
   Genes: (kb|g.1630.peg.2270) or (kb|g.1630.peg.1696)
Subsystem: choline-O-sulfate degradation

1. Farnesyl diphosphate:Isopentenyl diphosphate farnesyl transferase, EC 2.5.1.-
   Isopentenyldiphosphate + Farnesyldiphosphate → PPi + trans,trans,cis-Geranylgeranyl diphosphate  (cytosol_0)
   Genes: kb|g.1630.peg.3120
Subsystem: rubber biosynthesis

1. Succinate:(acceptor) oxidoreductase, EC 1.3.99.1
   Fumarate + FADH2 → FAD + Succinate  (cytosol_0)
   Genes: (kb|g.1630.peg.3605) or (((kb|g.1630.peg.3948) or (kb|g.1630.peg.2634)) and unknown gene and ((kb|g.1630.peg.2521) or (kb|g.1630.peg.3638))) or (kb|g.1630.peg.2655) or (kb|g.1630.peg.3301) or (kb|g.1630.peg.2251)
Subsystem: Carbon fixation pathways in prokaryotes

1. Pyrophosphate phosphohydrolase, EC 3.6.1.1
   H2O + PPi ⇌ 2 Phosphate + 2 H+  (cytosol_0)
   Genes: kb|g.1630.peg.1894
Subsystem: (aminomethyl)phosphonate degradation

1. L-2-amino-3-oxobutanoate decarboxylation (spontaneous)
   H+ + L-2-Amino-acetoacetate → CO2 + Aminoacetone  (cytosol_0)
   Genes: unknown gene
Subsystem: aminopropanol phosphate biosynthesis II

1. 2-Aminoadipate 6-semialdehyde, EC 1.4.1.18
   2-Aminoadipate 6-semialdehyde → H2O + H+ + delta1-Piperideine-6-L-carboxylate  (cytosol_0)
   Genes: unknown gene
Subsystem: Tropane, piperidine and pyridine alkaloid biosynthesis

1. 4-Methyl-2-oxopentanoate:NAD+ oxidoreductase, EC 1.2.1.25
   NAD + CoA + 4MOP → NADH + CO2 + Isovaleryl-CoA  (cytosol_0)
   Genes: unknown gene
Subsystem: L-leucine degradation I